AGORA2 Enterococcus faecalis ERV129: Pyruvate metabolism
Organism: Enterococcus faecalis ERV129
26 reactions and 47 genes.

reaction | equation | compartment | EC | gene rule | PMID
aldehyde dehydrogenase (aminoacetaldehyde, nad[c]) | Aminoacetaldehyde + H2O + NAD+ ⇌ Glycine + 2 H+ + NADH | cytosol | 1.2.1.3 | WP_002383875.1 or WP_002357511.1 | -
acetate kinase | Acetate + ATP ⇌ Acetyl phosphate + ADP | cytosol | 2.7.2.1 | HMPREF1330_RS18405 or WP_002357064.1 | -
phosphotransacetylase | Acetyl-CoA + phosphate ⇌ Acetyl phosphate + CoA | cytosol | 2.3.1.8 | WP_002355836.1 or HMPREF1330_RS06695 | -
(R)-Acetoin racemase | (R)-Acetoin ⇌ (S)-Acetoin | cytosol | - | HMPREF1330_RS17590 or WP_002354925.1 | -
alcohol dehydrogenase (glycerol) | D-Glyceraldehyde + H+ + NADH ⇌ Glycerol + NAD+ | cytosol | 1.1.1.1 | HMPREF1330_RS10120 or WP_002359028.1 or WP_002382342.1 or HMPREF1330_RS06450 or HMPREF1330_RS19020 | -
alcohol dehydrogenase (butanol) | butanol + NAD+ ⇌ Butanal + H+ + NADH | cytosol | 1.1.1.- | unknown gene and (HMPREF1330_RS12480 or WP_010714991.1) | -
Dihydroxyacetone phosphotransferase | glycerone + Phosphoenolpyruvate → Dihydroxyacetone phosphate + Pyruvate | cytosol | 2.7.1.121 | HMPREF1330_RS09145 or HMPREF1330_RS09145 or HMPREF1330_RS09155 or HMPREF1330_RS09150 | -
Methylglyoxal Synthase | Dihydroxyacetone phosphate → methylglyoxal + phosphate | cytosol | 4.2.3.3 | HMPREF1330_RS06645 or WP_002355823.1 | -
Lactoylglutathione Lyase | Reduced glutathione + methylglyoxal → (R)-S-lactoylglutathionate(1-) | cytosol | 4.4.1.5 | WP_002358003.1 or HMPREF1330_RS16485 | -
Hydroxyacylglutathione Hydrolase | H2O + (R)-S-lactoylglutathionate(1-) → Reduced glutathione + H+ + D-lactate | cytosol | 3.1.2.6 | HMPREF1330_RS07230 | -
D-Lactate dehydrogenase irreversible | 2 Ferricytochrome c + D-lactate → 2 Ferrocytochrome C + 2 H+ + Pyruvate | cytosol | 1.1.2.4, 1.1.2.5 | HMPREF1330_RS15380 | -
2-Hydroxyethylenedicarboxylate carboxy-lyase (pyruvate-forming) | CO2 + Pyruvate ⇌ enol-Oxaloacetate + H+ | cytosol | - | WP_002355939.1 | -
2-aceto-2-hydroxybutanoate synthase | 2-Oxobutanoate + H+ + Pyruvate → (S)-2-Aceto-2-hydroxybutanoate + CO2 | cytosol | 2.2.1.6 | WP_002357923.1 | -
D-Lactate Dehydrogenase | D-lactate + NAD+ ⇌ H+ + NADH + Pyruvate | cytosol | 1.1.1.28 | HMPREF1330_RS15380 or HMPREF1330_RS15380 | -
pyruvate formate lyase | CoA + Pyruvate → Acetyl-CoA + Formate | cytosol | 2.3.1.54 | HMPREF1330_RS10020 or HMPREF1330_RS10015 | -
acetaldehyde dehydrogenase (acetylating) | Acetaldehyde + CoA + NAD+ ⇌ Acetyl-CoA + H+ + NADH | cytosol | 1.2.1.10 | HMPREF1330_RS10075 or HMPREF1330_RS06450 | -
Acetyl-CoA:carbon-dioxide ligase (ADP-forming) | Acetyl-CoA + Carboxybiotin-carboxyl-carrier protein → Holocarboxylase (biotin covalent bound to Lys residue of apoC) + Malonyl-CoA | cytosol | 6.4.1.2 | HMPREF1330_RS06330 and HMPREF1330_RS06335 | -
Pyruvate-flavodoxin oxidoreductase (EC 1.2.7.-) | Acetyl-CoA + CO2 + Reduced ferredoxin ⇌ CoA + Oxidized ferredoxin + H+ + Pyruvate | cytosol | 1.2.7.1 | HMPREF1330_RS15950 or HMPREF1330_RS08815 | -
D-lactate dehydrogenase | D-lactate + Ubiquinone-8 → Pyruvate + Ubiquinol-8 | cytosol | 1.1.2.4 | HMPREF1330_RS15380 | -
Lactaldehyde Dehydrogenase | H2O + (S)-lactaldehyde + NAD+ → 2 H+ + L-lactate + NADH | cytosol | 1.2.1.22 | HMPREF1330_RS12195 | -
S lactate acetaldehyde lyase formate forming | L-lactate → Acetaldehyde + Formate | cytosol | - | HMPREF1330_RS12550 | -
L-Lactate dehydrogenase, irreversible | 2 Ferricytochrome c + L-lactate → 2 Ferrocytochrome C + 2 H+ + Pyruvate | cytosol | - | HMPREF1330_RS05435 or WP_002356251.1 or WP_002355458.1 or HMPREF1330_RS12190 | -
L-Lactate dehydrogenase (ubiquinone) | L-lactate + Ubiquinone-8 → Pyruvate + Ubiquinol-8 | cytosol | 1.1.2.3 | WP_002356251.1 or HMPREF1330_RS05435 or HMPREF1330_RS12190 or WP_002355458.1 | -
L-Lactate dehydrogenase (menaquinone) | L-lactate + Menaquinone 8 → Menaquinol 8 + Pyruvate | cytosol | 1.1.2.3 | WP_002355458.1 or HMPREF1330_RS12190 or HMPREF1330_RS05435 or WP_002356251.1 | -
Malic Enzyme (NADP) | L-malate + NADP+ → CO2 + NADPH + Pyruvate | cytosol | 1.1.1.40 | HMPREF1330_RS07790 | -
Pyrophosphate:acetate phosphotransferase | Acetate + Diphosphate → Acetyl phosphate + phosphate | cytosol | - | HMPREF1330_RS18685 or WP_002383452.1 or HMPREF1330_RS04725 or WP_002366182.1 or HMPREF1330_RS18135 or HMPREF1330_RS15870 or WP_002382667.1 | -